Transport, Inner Membrane in Escherichia coli (genome 562.13747) (part 1 of 2)
Subsystem of BiGGr 562_13747, a genome-scale metabolic model of Escherichia coli (genome 562.13747). It holds 301 reactions and 276 genes.
The model file names no subsystems; reactions are grouped by the subsystem or pathway that their identifiers have in BiGG, VMH, KEGG or MetaCyc, so a group may be only a fragment of its pathway.

1. sucrose transport via PEP:Pyr  (periplasm)
   phosphonatoenolpyruvate [cytosol] + sucrose [periplasm] => pyruvate [cytosol] + sucrose 6(F)-phosphate(2-) [cytosol]
   Genes: DBMFNDLI_03640 and DBMFNDLI_03642 and DBMFNDLI_03641 and DBMFNDLI_03629

2. pyruvate reversible transport via proton symport (periplasm)
   hydron [periplasm] + pyruvate [periplasm] <=> hydron [cytosol] + pyruvate [cytosol]

3. 2-oxoglutarate reversible transport via symport (periplasm)
   2-oxoglutarate(2-) [periplasm] + hydron [periplasm] <=> 2-oxoglutarate(2-) [cytosol] + hydron [cytosol]
   Genes: DBMFNDLI_03452

4. L-tryptophan reversible transport via proton symport (periplasm)
   hydron [periplasm] + L-tryptophan zwitterion [periplasm] <=> hydron [cytosol] + L-tryptophan zwitterion [cytosol]
   Genes: DBMFNDLI_02149 or DBMFNDLI_01594 or DBMFNDLI_00706

5. L-tyrosine reversible transport via proton symport (periplasm)
   hydron [periplasm] + L-tyrosine [periplasm] <=> hydron [cytosol] + L-tyrosine [cytosol]
   Genes: DBMFNDLI_02968 or DBMFNDLI_00706

6. Xanthosine transport via proton symport (periplasm)
   hydron [periplasm] + xanthosine [periplasm] <=> hydron [cytosol] + xanthosine [cytosol]
   Genes: DBMFNDLI_03652

7. L-arabinose transport via proton symport (periplasm)
   aldehydo-L-arabinose [periplasm] + hydron [periplasm] <=> aldehydo-L-arabinose [cytosol] + hydron [cytosol]
   Genes: DBMFNDLI_02578

8. L-arabinose transport via proton antiport (periplasm)
   aldehydo-L-arabinose [cytosol] + hydron [periplasm] => aldehydo-L-arabinose [periplasm] + hydron [cytosol]
   Genes: DBMFNDLI_05173

9. L-arabinose transport via ABC system (periplasm), EC 3.6.3.17
   aldehydo-L-arabinose [periplasm] + ATP(4-) [cytosol] + H2O [cytosol] => ADP(3-) [cytosol] + aldehydo-L-arabinose [cytosol] + hydron [cytosol] + phosphate [cytosol]
   Genes: DBMFNDLI_02976 and DBMFNDLI_02974 and DBMFNDLI_02975

10. adenine transport via proton symport (reversible) (periplasm)
   adenine [periplasm] + hydron [periplasm] <=> adenine [cytosol] + hydron [cytosol]
   Genes: DBMFNDLI_01650 or DBMFNDLI_01589 or DBMFNDLI_01638

11. allantoin transport in via proton symport (periplasm)
   1-(5-hydroxy-2-oxo-2,3-dihydroimidazol-4-yl)urea [periplasm] + hydron [periplasm] <=> 1-(5-hydroxy-2-oxo-2,3-dihydroimidazol-4-yl)urea [cytosol] + hydron [cytosol]
   Genes: DBMFNDLI_00332

12. L-asparagine reversible transport via proton symport (periplasm)
   L-asparagine [periplasm] + hydron [periplasm] <=> L-asparagine [cytosol] + hydron [cytosol]
   Genes: DBMFNDLI_05095

13. L-fucose transport via proton symport (periplasm)
   alpha-L-fucose [periplasm] + hydron [periplasm] <=> alpha-L-fucose [cytosol] + hydron [cytosol]
   Genes: DBMFNDLI_02646

14. D-galactarte transport via proton symport, reversible (periplasm)
   galactarate(2-) [periplasm] + hydron [periplasm] <=> galactarate(2-) [cytosol] + hydron [cytosol]
   Genes: DBMFNDLI_02658 or DBMFNDLI_02185

15. acetate reversible transport via proton symport (periplasm)
   acetate [periplasm] + hydron [periplasm] <=> acetate [cytosol] + hydron [cytosol]
   Genes: DBMFNDLI_00803

16. 2-dehydro-3-deoxy-D-gluconate transport via proton symport, reversible (periplasm)
   2-dehydro-3-deoxy-D-gluconate [periplasm] + hydron [periplasm] <=> 2-dehydro-3-deoxy-D-gluconate [cytosol] + hydron [cytosol]
   Genes: DBMFNDLI_01387

17. L-carnitine outward transport (H+ antiport)
   (R)-carnitine [periplasm] + hydron [periplasm] <=> (R)-carnitine [cytosol] + hydron [cytosol]
   Genes: DBMFNDLI_01170

18. D-carnitine outward transport (H+ antiport)
   (S)-carnitine [periplasm] + hydron [periplasm] <=> (S)-carnitine [cytosol] + hydron [cytosol]
   Genes: DBMFNDLI_01170

19. L-carnitine/D-carnitine antiporter (periplasm)
   (S)-carnitine [cytosol] + (R)-carnitine [periplasm] => (S)-carnitine [periplasm] + (R)-carnitine [cytosol]
   Genes: DBMFNDLI_00773

20. D-carnitine transport via ABC system (periplasm)
   ATP(4-) [cytosol] + (S)-carnitine [periplasm] + H2O [cytosol] => ADP(3-) [cytosol] + (S)-carnitine [cytosol] + hydron [cytosol] + phosphate [cytosol]
   Genes: DBMFNDLI_02776 and DBMFNDLI_02778 and DBMFNDLI_02777

21. cronobetaine outward transport (H+ antiport)
   (E)-4-(trimethylammonio)but-2-enoate [periplasm] + hydron [periplasm] <=> (E)-4-(trimethylammonio)but-2-enoate [cytosol] + hydron [cytosol]
   Genes: DBMFNDLI_01170

22. phenylacetaldehyde reversible transport via proton symport (periplasm)
   hydron [periplasm] + phenylacetaldehyde [periplasm] <=> hydron [cytosol] + phenylacetaldehyde [cytosol]

23. L-lactate reversible transport via proton symport (periplasm)
   hydron [periplasm] + (S)-lactate [periplasm] <=> hydron [cytosol] + (S)-lactate [cytosol]
   Genes: DBMFNDLI_01700 or DBMFNDLI_02371

24. Indole transport via proton symport, irreversible (periplasm)
   hydron [cytosol] + 3H-indole [cytosol] => hydron [periplasm] + 3H-indole [periplasm]
   Genes: DBMFNDLI_02051 and DBMFNDLI_02052 and DBMFNDLI_02307

25. succinate transport via proton symport (2 H) (periplasm)
   2 hydron [periplasm] + succinate(2-) [periplasm] => 2 hydron [cytosol] + succinate(2-) [cytosol]
   Genes: DBMFNDLI_01790 or DBMFNDLI_00803

26. L-proline reversible transport via proton symport (periplasm)
   hydron [periplasm] + L-proline [periplasm] <=> hydron [cytosol] + L-proline [cytosol]
   Genes: DBMFNDLI_01170 or DBMFNDLI_00440

27. D-fructuronate transport via proton symport, reversible (periplasm)
   D-fructofuranuronate [periplasm] + hydron [periplasm] <=> D-fructofuranuronate [cytosol] + hydron [cytosol]
   Genes: DBMFNDLI_00898

28. D-glycerate transport via proton symport, reversible (periplasm)
   D-glycerate [periplasm] + hydron [periplasm] <=> D-glycerate [cytosol] + hydron [cytosol]
   Genes: DBMFNDLI_02185 or DBMFNDLI_02658

29. L-glutamate transport via proton symport, reversible (periplasm)
   L-glutamate(1-) [periplasm] + hydron [periplasm] <=> L-glutamate(1-) [cytosol] + hydron [cytosol]
   Genes: DBMFNDLI_01206

30. 4-aminobutyrate/glutamate antiport (periplasm)
   gamma-aminobutyric acid [cytosol] + L-glutamate(1-) [periplasm] <=> gamma-aminobutyric acid [periplasm] + L-glutamate(1-) [cytosol]
   Genes: DBMFNDLI_05135

31. 4-aminobutyrate transport in via proton symport (periplasm)
   gamma-aminobutyric acid [periplasm] + hydron [periplasm] => gamma-aminobutyric acid [cytosol] + hydron [cytosol]
   Genes: DBMFNDLI_02792

32. 3-hydroxycinnamic acid transport via proton symport, reversible (periplasm)
   trans-3-coumarate [periplasm] + hydron [periplasm] <=> trans-3-coumarate [cytosol] + hydron [cytosol]
   Genes: DBMFNDLI_00480

33. L-histidine reversible transport via proton symport (periplasm)
   hydron [periplasm] + L-histidine zwitterion [periplasm] <=> hydron [cytosol] + L-histidine zwitterion [cytosol]
   Genes: DBMFNDLI_00706

34. D-galacturonate transport via proton symport, reversible (periplasm)
   aldehydo-D-galacturonate [periplasm] + hydron [periplasm] <=> aldehydo-D-galacturonate [cytosol] + hydron [cytosol]
   Genes: DBMFNDLI_02219

35. D-gluconate transport via proton symport, reversible (periplasm)
   D-gluconate [periplasm] + hydron [periplasm] <=> D-gluconate [cytosol] + hydron [cytosol]
   Genes: DBMFNDLI_00898 or DBMFNDLI_01892 or DBMFNDLI_01916

36. D-glucarate transport via proton symport, reversible (periplasm)
   D-glucarate(2-) [periplasm] + hydron [periplasm] <=> D-glucarate(2-) [cytosol] + hydron [cytosol]
   Genes: DBMFNDLI_02185 or DBMFNDLI_02658

37. 3-phenylpropionate transport via proton symport, reversible (periplasm)
   hydron [periplasm] + 3-phenylpropionate [periplasm] <=> hydron [cytosol] + 3-phenylpropionate [cytosol]
   Genes: DBMFNDLI_03505

38. D-glucuronate transport via proton symport, reversible (periplasm)
   D-glucopyranuronate [periplasm] + hydron [periplasm] <=> D-glucopyranuronate [cytosol] + hydron [cytosol]
   Genes: DBMFNDLI_01387 or DBMFNDLI_02219

39. glycolate transport via proton symport, reversible (periplasm)
   glycolate [periplasm] + hydron [periplasm] <=> glycolate [cytosol] + hydron [cytosol]
   Genes: DBMFNDLI_01700 or DBMFNDLI_02371

40. 3-(3-hydroxyphenyl)propionate transport via proton symport, reversible (periplasm)
   3-(3-hydroxyphenyl)propanoate [periplasm] + hydron [periplasm] <=> 3-(3-hydroxyphenyl)propanoate [cytosol] + hydron [cytosol]
   Genes: DBMFNDLI_00480

41. D-lactate transport via proton symport (periplasm)
   hydron [periplasm] + (R)-lactate [periplasm] <=> hydron [cytosol] + (R)-lactate [cytosol]
   Genes: DBMFNDLI_01700 or DBMFNDLI_02371

42. L-phenylalanine reversible transport via proton symport (periplasm)
   hydron [periplasm] + L-phenylalanine zwitterion [periplasm] <=> hydron [cytosol] + L-phenylalanine zwitterion [cytosol]
   Genes: DBMFNDLI_00232 or DBMFNDLI_00706

43. 5-Methylthio-D-ribose transport via proton symport (periplasm)
   S-methyl-5-thio-D-ribofuranose [cytosol] + hydron [cytosol] => S-methyl-5-thio-D-ribofuranose [periplasm] + hydron [periplasm]

44. thymidine transport in via proton symport (periplasm)
   hydron [periplasm] + thymidine [periplasm] => hydron [cytosol] + thymidine [cytosol]
   Genes: DBMFNDLI_02433 or DBMFNDLI_03664

45. 3-hydroxypropionate transport via proton symport (periplasm)
   3-hydroxypropionate [cytosol] + hydron [cytosol] => 3-hydroxypropionate [periplasm] + hydron [periplasm]

46. D-xylose transport in via proton symport (periplasm)
   hydron [periplasm] + D-xylopyranose [periplasm] => hydron [cytosol] + D-xylopyranose [cytosol]
   Genes: DBMFNDLI_01256

47. p-aminobenzoyl glutamate:H+ symporter
   N-(4-aminobenzoyl)-L-glutamate [periplasm] + hydron [periplasm] <=> N-(4-aminobenzoyl)-L-glutamate [cytosol] + hydron [cytosol]
   Genes: DBMFNDLI_04940

48. acetoacetate transport via proton symport  (periplasm)
   acetoacetate [periplasm] + hydron [periplasm] <=> acetoacetate [cytosol] + hydron [cytosol]
   Genes: GAP

49. Butyrate transport via proton symport, reversible (periplasm)
   butyrate [periplasm] + hydron [periplasm] <=> butyrate [cytosol] + hydron [cytosol]
   Genes: GAP

50. L-idonate transport via proton symport, reversible (periplasm), EC 3.6.3
   hydron [periplasm] + L-idonate [periplasm] <=> hydron [cytosol] + L-idonate [cytosol]
   Genes: GAP

51. hexanoate transport via proton symport, reversible (periplasm)
   hydron [periplasm] + hexanoate [periplasm] <=> hydron [cytosol] + hexanoate [cytosol]
   Genes: GAP

52. 5-Dehydro-D-gluconate transport via proton symport, reversible (periplasm)
   5-dehydro-D-gluconate [periplasm] + hydron [periplasm] <=> 5-dehydro-D-gluconate [cytosol] + hydron [cytosol]
   Genes: GAP

53. uridine transport in via proton symport (periplasm)
   hydron [periplasm] + uridine [periplasm] => hydron [cytosol] + uridine [cytosol]
   Genes: DBMFNDLI_03652

54. L-xylulose transport in via proton symport (periplasm)
   hydron [periplasm] + L-xylulose [periplasm] => hydron [cytosol] + L-xylulose [cytosol]
   Genes: DBMFNDLI_01730 and DBMFNDLI_01729 and DBMFNDLI_01728

55. N-acetylneuraminate proton symport (periplasm)
   N-acetyl-beta-neuraminate [periplasm] + hydron [periplasm] => N-acetyl-beta-neuraminate [cytosol] + hydron [cytosol]
   Genes: DBMFNDLI_02092

56. adenosine transport in via proton symport (periplasm)
   adenosine [periplasm] + hydron [periplasm] => adenosine [cytosol] + hydron [cytosol]
   Genes: DBMFNDLI_02433 or DBMFNDLI_03664

57. L-aspartate transport in via proton symport (periplasm)
   L-aspartate(1-) [periplasm] + hydron [periplasm] => L-aspartate(1-) [cytosol] + hydron [cytosol]
   Genes: DBMFNDLI_01206

58. succinate:aspartate antiporter (periplasm)
   L-aspartate(1-) [periplasm] + succinate(2-) [cytosol] <=> L-aspartate(1-) [cytosol] + succinate(2-) [periplasm]
   Genes: DBMFNDLI_01072 or DBMFNDLI_01157 or DBMFNDLI_00184

59. L-aspartate uptake via facillitated diffusion
   L-aspartate(1-) [periplasm] <=> L-aspartate(1-) [cytosol]
   Genes: DBMFNDLI_04791

60. succinate:fumarate antiporter (periplasm)
   fumarate(2-) [periplasm] + succinate(2-) [cytosol] <=> fumarate(2-) [cytosol] + succinate(2-) [periplasm]
   Genes: DBMFNDLI_01157 or DBMFNDLI_00184 or DBMFNDLI_01072

61. fumarate transport via diffusion in (periplasm)
   fumarate(2-) [periplasm] <=> fumarate(2-) [cytosol]
   Genes: DBMFNDLI_04791

62. Tartrate/succinate antiporter (periplasm)
   succinate(2-) [cytosol] + L-tartrate(2-) [periplasm] <=> succinate(2-) [periplasm] + L-tartrate(2-) [cytosol]
   Genes: DBMFNDLI_02281

63. Succintate transport via proton symport (3 H) (periplasm)
   3 hydron [periplasm] + succinate(2-) [periplasm] => 3 hydron [cytosol] + succinate(2-) [cytosol]
   Genes: DBMFNDLI_01157 or DBMFNDLI_01072

64. Citrate transport via succinate antiport (periplasm)
   citrate(3-) [periplasm] + succinate(2-) [cytosol] => citrate(3-) [cytosol] + succinate(2-) [periplasm]
   Genes: DBMFNDLI_00193

65. citrate transport out via proton antiport (periplasm)
   citrate(3-) [cytosol] + hydron [periplasm] => citrate(3-) [periplasm] + hydron [cytosol]

66. succinate:malate antiporter (periplasm)
   (S)-malate(2-) [periplasm] + succinate(2-) [cytosol] <=> (S)-malate(2-) [cytosol] + succinate(2-) [periplasm]
   Genes: DBMFNDLI_01072 or DBMFNDLI_01157 or DBMFNDLI_00184

67. L-malate transport out via proton antiport (periplasm)
   hydron [periplasm] + (S)-malate(2-) [cytosol] => hydron [cytosol] + (S)-malate(2-) [periplasm]

68. Malate transport via proton symport (2 H) (periplasm)
   2 hydron [periplasm] + (S)-malate(2-) [periplasm] => 2 hydron [cytosol] + (S)-malate(2-) [cytosol]
   Genes: DBMFNDLI_01790

69. Malate transport via proton symport (3 H) (periplasm)
   3 hydron [periplasm] + (S)-malate(2-) [periplasm] => 3 hydron [cytosol] + (S)-malate(2-) [cytosol]
   Genes: DBMFNDLI_01157 or DBMFNDLI_01072

70. succinate:D-tartrate antiporter (periplasm)
   succinate(2-) [cytosol] + D-tartrate(2-) [periplasm] <=> succinate(2-) [periplasm] + D-tartrate(2-) [cytosol]
   Genes: DBMFNDLI_01157

71. succinate transport via diffusion in (periplasm)
   succinate(2-) [periplasm] <=> succinate(2-) [cytosol]
   Genes: DBMFNDLI_04791

72. Aspartate transport via proton symport (2 H) (periplasm)
   L-aspartate(1-) [periplasm] + 2 hydron [periplasm] => L-aspartate(1-) [cytosol] + 2 hydron [cytosol]
   Genes: DBMFNDLI_01790

73. L-asparate transport via proton symport (3 H) (periplasm)
   L-aspartate(1-) [periplasm] + 3 hydron [periplasm] => L-aspartate(1-) [cytosol] + 3 hydron [cytosol]
   Genes: DBMFNDLI_01072 or DBMFNDLI_01157

74. deoxyguanosine transport in via proton symport (periplasm)
   2'-deoxyguanosine [periplasm] + hydron [periplasm] => 2'-deoxyguanosine [cytosol] + hydron [cytosol]
   Genes: DBMFNDLI_02433

75. deoxyinosine transport in via proton symport (periplasm)
   2'-deoxyinosine [periplasm] + hydron [periplasm] => 2'-deoxyinosine [cytosol] + hydron [cytosol]
   Genes: DBMFNDLI_02433

76. deoxyuridine transport in via proton symport (periplasm)
   2'-deoxyuridine [periplasm] + hydron [periplasm] => 2'-deoxyuridine [cytosol] + hydron [cytosol]
   Genes: DBMFNDLI_03664 or DBMFNDLI_02433

77. D-galactose transport in via proton symport (periplasm)
   alpha-D-galactose [periplasm] + hydron [periplasm] => alpha-D-galactose [cytosol] + hydron [cytosol]
   Genes: DBMFNDLI_02454

78. Fumarate transport via proton symport (2 H) (periplasm)
   fumarate(2-) [periplasm] + 2 hydron [periplasm] => fumarate(2-) [cytosol] + 2 hydron [cytosol]
   Genes: DBMFNDLI_01790

79. Fumarate transport via proton symport (3 H) (periplasm)
   fumarate(2-) [periplasm] + 3 hydron [periplasm] => fumarate(2-) [cytosol] + 3 hydron [cytosol]
   Genes: DBMFNDLI_01072 or DBMFNDLI_01157 or DBMFNDLI_00184

80. cytosine transport in via proton symport (periplasm)
   cytosine [periplasm] + hydron [periplasm] => cytosine [cytosol] + hydron [cytosol]
   Genes: DBMFNDLI_00497

81. Cyanate transport via proton symport (periplasm)
   cyanate [periplasm] + hydron [periplasm] => cyanate [cytosol] + hydron [cytosol]
   Genes: DBMFNDLI_00492

82. cytidine transport in via proton symport (periplasm)
   cytidine [periplasm] + hydron [periplasm] => cytidine [cytosol] + hydron [cytosol]
   Genes: DBMFNDLI_03664 or DBMFNDLI_02433

83. deoxyadenosine transport in via proton symport (periplasm)
   2'-deoxyadenosine [periplasm] + hydron [periplasm] => 2'-deoxyadenosine [cytosol] + hydron [cytosol]
   Genes: DBMFNDLI_03664 or DBMFNDLI_02433

84. deoxycytidine transport in via proton symport (periplasm)
   2'-deoxycytidine [periplasm] + hydron [periplasm] => 2'-deoxycytidine [cytosol] + hydron [cytosol]
   Genes: DBMFNDLI_03664 or DBMFNDLI_02433

85. Lysine/Cadaverine antiporter (periplasm)
   cadaverine(2+) [cytosol] + hydron [periplasm] + L-lysinium(1+) [periplasm] => cadaverine(2+) [periplasm] + hydron [cytosol] + L-lysinium(1+) [cytosol]
   Genes: DBMFNDLI_01147

86. L-lysine transport out via proton antiport (cytoplasm to periplasm)
   hydron [periplasm] + L-lysinium(1+) [cytosol] => hydron [cytosol] + L-lysinium(1+) [periplasm]
   Genes: DBMFNDLI_02486 or DBMFNDLI_04334

87. L-lysine transport via ABC system (periplasm), EC 3.6.3.21
   ATP(4-) [cytosol] + H2O [cytosol] + L-lysinium(1+) [periplasm] => ADP(3-) [cytosol] + hydron [cytosol] + L-lysinium(1+) [cytosol] + phosphate [cytosol]
   Genes: DBMFNDLI_03798 and DBMFNDLI_03800 and DBMFNDLI_03796 and DBMFNDLI_03799

88. L-lysine transport in via proton symport (periplasm)
   hydron [periplasm] + L-lysinium(1+) [periplasm] => hydron [cytosol] + L-lysinium(1+) [cytosol]
   Genes: DBMFNDLI_03938

89. enterochelin transport (secretion)
   enterobactin [cytosol] + hydron [periplasm] => enterobactin [periplasm] + hydron [cytosol]
   Genes: DBMFNDLI_00215

90. putrescine transport in via proton symport
   hydron [periplasm] + 1,4-butanediammonium [periplasm] => hydron [cytosol] + 1,4-butanediammonium [cytosol]
   Genes: DBMFNDLI_00120 or DBMFNDLI_04899 or DBMFNDLI_04111

91. putrescine/ornithine antiporter (periplasm)
   L-ornithinium(1+) [cytosol] + 1,4-butanediammonium [periplasm] <=> L-ornithinium(1+) [periplasm] + 1,4-butanediammonium [cytosol]
   Genes: DBMFNDLI_00120

92. ornithine transport via ABC system (periplasm), EC 3.6.3.21
   ATP(4-) [cytosol] + H2O [cytosol] + L-ornithinium(1+) [periplasm] => ADP(3-) [cytosol] + hydron [cytosol] + L-ornithinium(1+) [cytosol] + phosphate [cytosol]
   Genes: DBMFNDLI_03799 and DBMFNDLI_03798 and DBMFNDLI_03800 and DBMFNDLI_03796

93. arginine/ornithine antiporter (periplasm)
   L-argininium(1+) [periplasm] + L-ornithinium(1+) [cytosol] <=> L-argininium(1+) [cytosol] + L-ornithinium(1+) [periplasm]
   Genes: DBMFNDLI_03312

94. Arginine/agmatine antiport (periplasm)
   agmatinium(2+) [cytosol] + L-argininium(1+) [periplasm] <=> agmatinium(2+) [periplasm] + L-argininium(1+) [cytosol]
   Genes: DBMFNDLI_01165

95. L-arginine transport out via proton antiport (cytoplasm to periplasm)
   L-argininium(1+) [cytosol] + hydron [periplasm] => L-argininium(1+) [periplasm] + hydron [cytosol]
   Genes: DBMFNDLI_02486

96. L-arginine transport via ABC system (periplasm), EC 3.6.3.21
   L-argininium(1+) [periplasm] + ATP(4-) [cytosol] + H2O [cytosol] => ADP(3-) [cytosol] + L-argininium(1+) [cytosol] + hydron [cytosol] + phosphate [cytosol]
   Genes: (DBMFNDLI_03798 and DBMFNDLI_03800 and DBMFNDLI_03796 and DBMFNDLI_03799) or (DBMFNDLI_04324 and DBMFNDLI_04320 and DBMFNDLI_04323 and DBMFNDLI_04322 and DBMFNDLI_04321)

97. Lipoate transport via proton symport (periplasm)
   hydron [periplasm] + (R)-lipoic acid [periplasm] => hydron [cytosol] + (R)-lipoic acid [cytosol]

98. shikimate transport in via proton symport (periplasm)
   hydron [periplasm] + shikimate [periplasm] => hydron [cytosol] + shikimate [cytosol]
   Genes: DBMFNDLI_04157

99. melibiose transport in via symport (periplasm)
   hydron [periplasm] + melibiose [periplasm] => hydron [cytosol] + melibiose [cytosol]
   Genes: DBMFNDLI_01160 or DBMFNDLI_00490

100. melibiose transport in via antiport (periplasm)
   hydron [periplasm] + melibiose [cytosol] => hydron [cytosol] + melibiose [periplasm]
   Genes: DBMFNDLI_05173

101. L-rhamnose transport via proton symport (periplasm)
   hydron [periplasm] + L-rhamnopyranose [periplasm] => hydron [cytosol] + L-rhamnopyranose [cytosol]
   Genes: DBMFNDLI_01389

102. inosine transport in via proton symport (periplasm)
   hydron [periplasm] + inosine [periplasm] => hydron [cytosol] + inosine [cytosol]
   Genes: DBMFNDLI_02433 or DBMFNDLI_03652 or DBMFNDLI_03664

103. inosine transport out via proton antiport (perisplasm)
   hydron [periplasm] + inosine [cytosol] => hydron [cytosol] + inosine [periplasm]
   Genes: DBMFNDLI_01640

104. L-Lyxose transport via proton symport (periplasm)
   hydron [periplasm] + L-lyxopyranose [periplasm] => hydron [cytosol] + L-lyxopyranose [cytosol]
   Genes: DBMFNDLI_01389

105. Lactose transport via proton aniport (periplasm)
   hydron [periplasm] + lactose [cytosol] => hydron [cytosol] + lactose [periplasm]
   Genes: DBMFNDLI_05173 or DBMFNDLI_03924 or DBMFNDLI_00744

106. Lactose transport via proton symport (periplasm)
   hydron [periplasm] + lactose [periplasm] => hydron [cytosol] + lactose [cytosol]
   Genes: DBMFNDLI_00490

107. D-glucose transport in via proton symport (periplasm)
   D-glucopyranose [periplasm] + hydron [periplasm] => D-glucopyranose [cytosol] + hydron [cytosol]
   Genes: DBMFNDLI_02454

108. xanthine transport in via proton symport (periplasm)
   hydron [periplasm] + 7H-xanthine [periplasm] => hydron [cytosol] + 7H-xanthine [cytosol]
   Genes: DBMFNDLI_02527 or DBMFNDLI_01650 or DBMFNDLI_02522

109. xanthine reversible transport (periplasm)
   7H-xanthine [periplasm] <=> 7H-xanthine [cytosol]

110. guanine transport in via proton symport (periplasm)
   guanine [periplasm] + hydron [periplasm] => guanine [cytosol] + hydron [cytosol]
   Genes: DBMFNDLI_01650

111. Guanine transport via diffusion (periplasm)
   guanine [periplasm] <=> guanine [cytosol]
   Genes: DBMFNDLI_02525 or DBMFNDLI_01220

112. formate transport via proton symport (uptake only, periplasm)
   formate [periplasm] + hydron [periplasm] => formate [cytosol] + hydron [cytosol]
   Genes: DBMFNDLI_04364 or DBMFNDLI_03550

113. formate transport via diffusion (cytoplasm to periplasm)
   formate [cytosol] => formate [periplasm]
   Genes: DBMFNDLI_04364 or DBMFNDLI_03550

114. manganese (Mn+2) transport in via proton symport (periplasm)
   hydron [periplasm] + manganese(2+) [periplasm] => hydron [cytosol] + manganese(2+) [cytosol]
   Genes: DBMFNDLI_03665

115. L-homoserineserine efflux via proton symport
   hydron [periplasm] + L-homoserine [cytosol] => hydron [cytosol] + L-homoserine [periplasm]
   Genes: DBMFNDLI_04272 or DBMFNDLI_01478

116. uracil transport in via proton symport (periplasm)
   hydron [periplasm] + uracil [periplasm] => hydron [cytosol] + uracil [cytosol]
   Genes: DBMFNDLI_03545 or DBMFNDLI_04544

117. uracil export via facillitated diffusion (periplasm)
   uracil [cytosol] => uracil [periplasm]

118. guanosine transport in via proton symport (periplasm)
   guanosine [periplasm] + hydron [periplasm] => guanosine [cytosol] + hydron [cytosol]
   Genes: DBMFNDLI_02433

119. guanosine transport out via proton antiport (periplasm)
   guanosine [cytosol] + hydron [periplasm] => guanosine [periplasm] + hydron [cytosol]
   Genes: DBMFNDLI_01640

120. Glycine betaine transport via proton symport (periplasm)
   glycine betaine [periplasm] + hydron [periplasm] => glycine betaine [cytosol] + hydron [cytosol]
   Genes: DBMFNDLI_03074 or DBMFNDLI_01170

121. Glycine betaine transport via proton antiport (periplasm)
   glycine betaine [cytosol] + hydron [periplasm] => glycine betaine [periplasm] + hydron [cytosol]
   Genes: GAP

122. Glycine betaine transport via ABC system (periplasm)
   ATP(4-) [cytosol] + glycine betaine [periplasm] + H2O [cytosol] => ADP(3-) [cytosol] + glycine betaine [cytosol] + hydron [cytosol] + phosphate [cytosol]
   Genes: (DBMFNDLI_03962 and DBMFNDLI_03964 and DBMFNDLI_03963 and DBMFNDLI_03965) or (DBMFNDLI_02778 and DBMFNDLI_02776 and DBMFNDLI_02777)

123. D-galactonate transport via proton symport (periplasm)
   D-galactonate [periplasm] + hydron [periplasm] => D-galactonate [cytosol] + hydron [cytosol]
   Genes: DBMFNDLI_01611

124. D-serine transport in via proton symport (periplasm)
   hydron [periplasm] + D-serine [periplasm] => hydron [cytosol] + D-serine [cytosol]
   Genes: DBMFNDLI_00994

125. L-threonine efflux transport via proton antiport (periplasm)
   hydron [periplasm] + L-threonine zwitterion [cytosol] => hydron [cytosol] + L-threonine zwitterion [periplasm]
   Genes: DBMFNDLI_04272 or DBMFNDLI_01479

126. L-threonine transport via ABC system (periplasm)
   ATP(4-) [cytosol] + H2O [cytosol] + L-threonine zwitterion [periplasm] => ADP(3-) [cytosol] + hydron [cytosol] + phosphate [cytosol] + L-threonine zwitterion [cytosol]
   Genes: DBMFNDLI_01873 and DBMFNDLI_01874 and DBMFNDLI_01869 and DBMFNDLI_01872 and DBMFNDLI_01875

127. L-threonine  via sodium symport (periplasm)
   sodium(1+) [periplasm] + L-threonine zwitterion [periplasm] => sodium(1+) [cytosol] + L-threonine zwitterion [cytosol]
   Genes: DBMFNDLI_02223

128. L-threonine reversible transport via proton symport (periplasm)
   hydron [periplasm] + L-threonine zwitterion [periplasm] => hydron [cytosol] + L-threonine zwitterion [cytosol]
   Genes: DBMFNDLI_02194

129. Orotate transport via proton symport (2 H) (periplasm)
   2 hydron [periplasm] + orotate [periplasm] => 2 hydron [cytosol] + orotate [cytosol]
   Genes: DBMFNDLI_01790

130. D-Malate transport via proton symport (2 H) (periplasm)
   2 hydron [periplasm] + (R)-malate(2-) [periplasm] => 2 hydron [cytosol] + (R)-malate(2-) [cytosol]
   Genes: DBMFNDLI_01790

131. choline transport via proton symport (periplasm)
   choline [periplasm] + hydron [periplasm] => choline [cytosol] + hydron [cytosol]
   Genes: DBMFNDLI_00523 or DBMFNDLI_03074

132. choline transport via proton antiport (periplasm)
   choline [cytosol] + hydron [periplasm] => choline [periplasm] + hydron [cytosol]
   Genes: GAP

133. choline transport via ABC system (periplasm)
   ATP(4-) [cytosol] + choline [periplasm] + H2O [cytosol] => ADP(3-) [cytosol] + choline [cytosol] + hydron [cytosol] + phosphate [cytosol]
   Genes: DBMFNDLI_03964 and DBMFNDLI_03965 and DBMFNDLI_03962 and DBMFNDLI_03963

134. L-phenylalanine transport out (periplasm)
   L-phenylalanine zwitterion [cytosol] => L-phenylalanine zwitterion [periplasm]
   Genes: DBMFNDLI_05115

135. L-tyrosine transport out (periplasm)
   L-tyrosine [cytosol] => L-tyrosine [periplasm]
   Genes: DBMFNDLI_05115

136. L-tryptophan transport out (periplasm)
   L-tryptophan zwitterion [cytosol] => L-tryptophan zwitterion [periplasm]
   Genes: DBMFNDLI_05115

137. taurine transport via ABC system (periplasm), EC 3.6.3.36
   ATP(4-) [cytosol] + H2O [cytosol] + taurine [periplasm] => ADP(3-) [cytosol] + hydron [cytosol] + phosphate [cytosol] + taurine [cytosol]
   Genes: DBMFNDLI_00472 and DBMFNDLI_00470 and DBMFNDLI_00471

138. NMN transport via NMN glycohydrolase (periplasm), EC 3.2.2.14
   H2O [cytosol] + NMN(-) [periplasm] => hydron [cytosol] + nicotinamide [cytosol] + D-ribofuranose 5-phosphate(2-) [cytosol]

139. thiamine transport via ABC system (periplasm)
   ATP(4-) [cytosol] + H2O [cytosol] + thiamine(1+) [periplasm] => ADP(3-) [cytosol] + hydron [cytosol] + phosphate [cytosol] + thiamine(1+) [cytosol]
   Genes: DBMFNDLI_00749 and DBMFNDLI_00747 and DBMFNDLI_00748

140. trehalose transport via PEP:Pyr PTS (periplasm), EC 2.7.1.69
   phosphonatoenolpyruvate [cytosol] + alpha,alpha-trehalose [periplasm] => pyruvate [cytosol] + alpha,alpha-trehalose 6-phosphate(2-) [cytosol]
   Genes: DBMFNDLI_03640 and DBMFNDLI_00965 and DBMFNDLI_03641 and DBMFNDLI_03642

141. D-xylose transport via ABC system (periplasm)
   ATP(4-) [cytosol] + H2O [cytosol] + D-xylopyranose [periplasm] => ADP(3-) [cytosol] + hydron [cytosol] + phosphate [cytosol] + D-xylopyranose [cytosol]
   Genes: DBMFNDLI_01739 and DBMFNDLI_01741 and DBMFNDLI_01740

142. Cob(1)alamin transport via ABC system (periplasm), EC 3.6.3.33
   ATP(4-) [cytosol] + cob(I)alamin(1-) [periplasm] + H2O [cytosol] => ADP(3-) [cytosol] + cob(I)alamin(1-) [cytosol] + hydron [cytosol] + phosphate [cytosol]
   Genes: DBMFNDLI_03205 and DBMFNDLI_00660 and DBMFNDLI_03203

143. N-Acetyl-D-glucosamine transport via PEP:Pyr PTS  (periplasm)
   N-acetyl-D-glucosamine [periplasm] + phosphonatoenolpyruvate [cytosol] => N-acetyl-D-glucosamine 6-phosphate(2-) [cytosol] + pyruvate [cytosol]
   Genes: (DBMFNDLI_03641 and DBMFNDLI_03640 and DBMFNDLI_03642 and DBMFNDLI_04636) or (DBMFNDLI_03642 and DBMFNDLI_03641 and DBMFNDLI_00131)

144. N-acetyl-D-mannosamine transport via PTS  (periplasm)
   N-acetyl-D-mannosamine [periplasm] + phosphonatoenolpyruvate [cytosol] => N-acetyl-D-mannopyranosamine 6-phosphate(2-) [cytosol] + pyruvate [cytosol]
   Genes: DBMFNDLI_03642 and DBMFNDLI_03056 and DBMFNDLI_03641 and DBMFNDLI_03057 and DBMFNDLI_03055

145. M-diaminopimelic acid ABC transport (periplasm)
   meso-2,6-diaminopimelic acid dizwitterion [periplasm] + ATP(4-) [cytosol] + H2O [cytosol] => meso-2,6-diaminopimelic acid dizwitterion [cytosol] + ADP(3-) [cytosol] + hydron [cytosol] + phosphate [cytosol]

146. Na+/Acetate symport (periplasm)
   acetate [periplasm] + sodium(1+) [periplasm] => acetate [cytosol] + sodium(1+) [cytosol]
   Genes: DBMFNDLI_01216

147. Dihydroxyacetone transport via facilitated diffusion (periplasm)
   dihydroxyacetone [periplasm] <=> dihydroxyacetone [cytosol]

148. D-allose transport via ABC system (periplasm)
   aldehydo-D-allose [periplasm] + ATP(4-) [cytosol] + H2O [cytosol] => ADP(3-) [cytosol] + aldehydo-D-allose [cytosol] + hydron [cytosol] + phosphate [cytosol]
   Genes: DBMFNDLI_01194 and DBMFNDLI_01192 and DBMFNDLI_01195

149. L-aspartate transport via ABC system (periplasm), EC 3.6.3.21
   L-aspartate(1-) [periplasm] + ATP(4-) [cytosol] + H2O [cytosol] => ADP(3-) [cytosol] + L-aspartate(1-) [cytosol] + hydron [cytosol] + phosphate [cytosol]
   Genes: DBMFNDLI_00152 and DBMFNDLI_00154 and DBMFNDLI_00151 and DBMFNDLI_00153

150. Hypoxanthine transport (periplasm)
   hypoxanthine [periplasm] <=> hypoxanthine [cytosol]
   Genes: DBMFNDLI_01220 or DBMFNDLI_02525

151. Nicotinic acid uptake (periplasm)
   nicotinate [periplasm] => nicotinate [cytosol]

152. Carnitine/butyrobetaine antiporter (periplasm)
   (R)-carnitine [periplasm] + 4-(trimethylammonio)butanoate [cytosol] => (R)-carnitine [cytosol] + 4-(trimethylammonio)butanoate [periplasm]
   Genes: DBMFNDLI_00773

153. D-fructose transport via PEP:Pyr PTS (periplasm)
   beta-D-fructofuranose [periplasm] + phosphonatoenolpyruvate [cytosol] => beta-D-fructofuranose 1-phosphate(2-) [cytosol] + pyruvate [cytosol]
   Genes: DBMFNDLI_03642 and DBMFNDLI_03927 and DBMFNDLI_03925 and DBMFNDLI_03641

154. D-sorbitol transport via PEP:Pyr PTS (periplasm)
   phosphonatoenolpyruvate [cytosol] + D-glucitol [periplasm] => pyruvate [cytosol] + D-glucitol 6-phosphate(2-) [cytosol]
   Genes: DBMFNDLI_03641 and DBMFNDLI_02751 and DBMFNDLI_02752 and DBMFNDLI_02753 and DBMFNDLI_03642

155. butanesulfonate transport via ABC system (periplasm)
   ATP(4-) [cytosol] + butane-1-sulfonate [periplasm] + H2O [cytosol] => ADP(3-) [cytosol] + butane-1-sulfonate [cytosol] + hydron [cytosol] + phosphate [cytosol]
   Genes: (DBMFNDLI_04396 and DBMFNDLI_04395 and DBMFNDLI_04398) or (DBMFNDLI_00471 and DBMFNDLI_00472 and DBMFNDLI_00470)

156. ethanesulfonate transport via ABC system (periplasm)
   ATP(4-) [cytosol] + ethanesulfonate [periplasm] + H2O [cytosol] => ADP(3-) [cytosol] + ethanesulfonate [cytosol] + hydron [cytosol] + phosphate [cytosol]
   Genes: DBMFNDLI_04396 and DBMFNDLI_04395 and DBMFNDLI_04398

157. sulfoacetate transport via ABC system (periplasm)
   ATP(4-) [cytosol] + H2O [cytosol] + sulfonatoacetate [periplasm] => ADP(3-) [cytosol] + hydron [cytosol] + phosphate [cytosol] + sulfonatoacetate [cytosol]
   Genes: DBMFNDLI_04396 and DBMFNDLI_04395 and DBMFNDLI_04398

158. protoheme transport via ABC system (periplasm), EC 3.6.3.41
   ATP(4-) [cytosol] + H2O [cytosol] + ferroheme b(2-) [cytosol] => ADP(3-) [cytosol] + hydron [cytosol] + ferroheme b(2-) [periplasm] + phosphate [cytosol]
   Genes: DBMFNDLI_03896 and DBMFNDLI_03895 and DBMFNDLI_03897 and DBMFNDLI_03894 and DBMFNDLI_03893

159. L-methionine S-oxide transport via ABC system (periplasm)
   ATP(4-) [cytosol] + H2O [cytosol] + L-methionine (S)-S-oxide [periplasm] => ADP(3-) [cytosol] + hydron [cytosol] + L-methionine (S)-S-oxide [cytosol] + phosphate [cytosol]